Model Exported from COBRA Toolbox (turnbaughlab/2022_Elenta_metabolicReconstructions): Starch and sucrose metabolism
Organism: an organism or community that the file does not name
3 reactions and 4 genes.

reaction | equation | compartment | EC | gene rule | PMID
Sucrose:sucrose 1F-beta-D-fructosyltransferase | 2 Sucrose <=> 1F-beta-D-Fructosylsucrose + D-glucose | cytoplasm | - | Eggerthella_lenta_ATCC25559.CDS.3017 or Eggerthella_lenta_ATCC25559.CDS.3017_CDS | -
alpha,alpha-trehalose-phosphate synthase (UDP-forming) | D-Glucose 6-phosphate + UDPglucose => H+ + alpha,alpha-Trehalose 6-phosphate + UDP | cytoplasm | 2.4.1.15 | Eggerthella_lenta_ATCC25559.CDS.1642 or Eggerthella_lenta_ATCC25559.CDS.1642_CDS | -
trehalose-phosphatase | H2O + alpha,alpha-Trehalose 6-phosphate => phosphate + Trehalose | cytoplasm | 3.1.3.12 | Eggerthella_lenta_ATCC25559.CDS.1642 or Eggerthella_lenta_ATCC25559.CDS.1642_CDS | -

Genes: Eggerthella_lenta_ATCC25559.CDS.3017, Eggerthella_lenta_ATCC25559.CDS.3017_CDS, Eggerthella_lenta_ATCC25559.CDS.1642, Eggerthella_lenta_ATCC25559.CDS.1642_CDS